Model Exported from COBRA Toolbox (emilpaulitz/PCM): Pyruvate metabolism
Organism: Arabidopsis thaliana
19 reactions and 27 genes.

- NADP+ + Malate → NADPH + CO2, carbon dioxide + Pyruvate in the chloroplast. (S)-Malate:NADP+ oxidoreductase(oxaloacetate-decarboxylating) (EC 1.1.1.40), encoded by LOC120006815 or lcl_NC_052235.1_prot_XP_038699231.1_397 or lcl_NC_052235.1_prot_XP_038699232.1_398 or lcl_NC_052240.1_prot_XP_038711324.1_2205 or lcl_NC_052241.1_prot_XP_038712834.1_1046 or lcl_NC_052253.1_prot_XP_038694661.1_826.
- 2 Pyruvate + H+, proton → CO2, carbon dioxide + 2-Acetolactate in the chloroplast. pyruvate:pyruvate acetaldehydetransferase (decarboxylating); (EC 2.2.1.6), encoded by LOC119993038 or LOC120009244 or LOC120010740 or lcl_NC_052242.1_prot_XP_038715670.1_1588 or lcl_NC_052243.1_prot_XP_038717492.1_945.
- H2O, water + Adenosine 5-triphosphate + Pyruvate → Orthophosphate + Adenosine 5-monophosphate + Phosphoenolpyruvate + 2 H+, proton in the chloroplast. ATP:pyruvate,water phosphotransferase (EC 2.7.9.2), encoded by GRMZM2G412611_T01.CDS. Evidence and GPR from Uniprot or BRENDA
- CoA + Acetyl adenylate ⇌ Adenosine 5-monophosphate + [FA0705] CoA 2:0 [Acetyl coenzyme A] + 2 H+, proton in the chloroplast. acetyl adenylate:CoA acetyltransferase (EC 6.2.1.1), encoded by LOC119993640 or LOC120011548.
- H2O, water + [FA0705] CoA 2:0 [Acetyl coenzyme A] + 3-Methyl-2-oxobutanoate → CoA + H+, proton + alpha-Isopropylmalate in the chloroplast. acetyl-CoA:3-methyl-2-oxobutanoate C-acetyltransferase (thioester-hydrolysing, carboxymethyl-forming); (EC 2.3.3.13), encoded by LOC120001240 or LOC120013720 or lcl_NC_052233.1_prot_XP_038721555.1_259 or lcl_NC_052238.1_prot_XP_038705390.1_2108.
- Oxaloacetate + H+, proton → CO2, carbon dioxide + Pyruvate in the chloroplast. oxaloacetate carboxy-lyase (pyruvate-forming) (EC 1.1.1.38, 1.1.1.40, 4.1.1.112), encoded by lcl_NC_052235.1_prot_XP_038699231.1_397 or lcl_NC_052235.1_prot_XP_038699232.1_398 or lcl_NC_052240.1_prot_XP_038711324.1_2205 or lcl_NC_052241.1_prot_XP_038712834.1_1046 or lcl_NC_052253.1_prot_XP_038694661.1_826.
- Adenosine 5-triphosphate + Pyruvate + Bicarbonate → Adenosine 5-diphosphate + Orthophosphate + Oxaloacetate + H+, proton in the chloroplast. pyruvate:carbon-dioxide ligase (ADP-forming) (EC 6.4.1.1), encoded by Potri.010G183200 or Potri.008G074100. Evidence and GPR from Uniprot or BRENDA
- NADP+ + Malate ⇌ NADPH + Oxaloacetate + H+, proton in the chloroplast. (S)-malate:NADP+ oxidoreductase (EC 1.1.1.82), encoded by LOC119988885 or lcl_NC_052252.1_prot_XP_038690046.1_2968.
- Orthophosphate + Oxaloacetate + H+, proton → H2O, water + CO2, carbon dioxide + Phosphoenolpyruvate in the chloroplast. phosphate:oxaloacetate carboxy-lyase (adding phosphate;phosphoenolpyruvate-forming) (EC 4.1.1.31), no gene assigned. Imported from aragem model, gpr from Uniprot
- H2O, water + NAD+ + Acetaldehyde → NADH + Acetate + 2 H+, proton in the chloroplast. acetaldehyde:NAD+ oxidoreductase (EC 1.2.1.3, 1.2.1.5), encoded by ALDH3I1. Imported from aragem model, gpr from Uniprot
- Adenosine 5-triphosphate + Acetate + 2 H+, proton ⇌ Diphosphate, Pyrophosphate + Acetyl adenylate in the chloroplast. ATP:acetate adenylyltransferase (EC 6.2.1.1), encoded by LOC119993640 or LOC120011548.
- (R)-S-Lactoylglutathione ⇌ Glutathione + H+, proton + Methylglyoxal in the chloroplast. (R)-S-Lactoylglutathione methylglyoxal-lyase (isomerizing) (EC 4.4.1.5), encoded by AT1G67280.
- NAD+ + CoA + Acetaldehyde ⇌ NADH + [FA0705] CoA 2:0 [Acetyl coenzyme A] + H+, proton in the chloroplast. acetaldehyde:NAD+ oxidoreductase (CoA-acetylating) (EC 1.2.1.10), no gene assigned. Imported from aragem model, gpr from Uniprot
- H2O, water + NAD+ + Methylglyoxal → NADH + Pyruvate + 2 H+, proton in the chloroplast. pyruvaldehyde:NAD+ oxidoreductase; (EC 1.2.1.22, 1.2.1.23), encoded by GRMZM2G060800_T02.CDS or GRMZM2G060800_T01.CDS. Evidence and GPR from Uniprot or BRENDA
- H2O, water + NADP+ + Methylglyoxal → NADPH + Pyruvate + 2 H+, proton in the chloroplast. 2-oxopropanal:NADP+ oxidoreductase (EC 1.2.1.49), encoded by GRMZM2G060800_T02.CDS or GRMZM2G060800_T01.CDS. Evidence and GPR from Uniprot or BRENDA
- H2O, water + NADP+ + Acetaldehyde → NADPH + Acetate + 2 H+, proton in the chloroplast. acetaldehyde:NADP+ oxidoreductase (EC 1.2.1.4, 1.2.1.5), no gene assigned. Imported from aragem model, gpr from Uniprot
- Malate ⇌ H2O, water + Fumarate in the chloroplast. (S)-malate hydro-lyase (fumarate-forming) (EC 4.2.1.2), encoded by A0A178U603. Imported from aragem model, gpr from Uniprot
- Quinone + Succinate → 2 H+, proton + Fumarate + Hydroquinone in the chloroplast. succinate:quinone oxidoreductase (EC 1.3.5.1), no gene assigned. Imported from aragem model, gpr from Uniprot
- NAD+ + Malate → NADH + CO2, carbon dioxide + Pyruvate in the chloroplast. (S)-malate:NAD+ oxidoreductase (decarboxylating) (EC 1.1.1.38, 1.1.1.39), no gene assigned. Imported from aragem model, gpr from Uniprot

Genes: LOC119993038, LOC120009244, LOC120010740, lcl_NC_052242.1_prot_XP_038715670.1_1588, lcl_NC_052243.1_prot_XP_038717492.1_945, LOC120006815, lcl_NC_052235.1_prot_XP_038699231.1_397, lcl_NC_052235.1_prot_XP_038699232.1_398, lcl_NC_052240.1_prot_XP_038711324.1_2205, lcl_NC_052241.1_prot_XP_038712834.1_1046, lcl_NC_052253.1_prot_XP_038694661.1_826, LOC119993640, LOC120011548, LOC119988885, lcl_NC_052252.1_prot_XP_038690046.1_2968, LOC120001240, LOC120013720, lcl_NC_052233.1_prot_XP_038721555.1_259, lcl_NC_052238.1_prot_XP_038705390.1_2108, ALDH3I1, AT1G67280, A0A178U603, GRMZM2G060800_T02.CDS, GRMZM2G060800_T01.CDS, GRMZM2G412611_T01.CDS, Potri.010G183200, Potri.008G074100